PC (cumbof/muODE): long-chain fatty acid activation
Organism: an organism or community that the file does not name
33 reactions and 2 genes.

- ATP + CoA + Butyrate → H+ + AMP + PPi + Butyryl-CoA in the cytosol. Butanoate:CoA ligase (AMP-forming) (EC 6.2.1.2, 6.2.1.3), encoded by CP102288_1_2608 or CP102288_1_2674.
- ATP + CoA + Palmitate → H+ + AMP + PPi + Palmitoyl-CoA in the cytosol. Palmitate:CoA ligase (AMP-forming) (EC 6.2.1.2, 6.2.1.3), encoded by CP102288_1_2608 or CP102288_1_2674.
- ATP + CoA + fa1 → AMP + PPi + fa1coa in the cytosol. FACOAL140(ISO) (EC 6.2.1.2, 6.2.1.3), encoded by CP102288_1_2608 or CP102288_1_2674.
- ATP + CoA + fa4 → AMP + PPi + fa4coa in the cytosol. FACOAL150(anteiso) (EC 6.2.1.2, 6.2.1.3), encoded by CP102288_1_2608 or CP102288_1_2674.
- ATP + CoA + fa3 → AMP + PPi + fa3coa in the cytosol. FACOAL150(ISO) (EC 6.2.1.2, 6.2.1.3), encoded by CP102288_1_2608 or CP102288_1_2674.
- ATP + CoA + fa6 → AMP + PPi + fa6coa in the cytosol. FACOAL160(ISO) (EC 6.2.1.2, 6.2.1.3), encoded by CP102288_1_2608 or CP102288_1_2674.
- ATP + CoA + fa12 → AMP + PPi + fa12coa in the cytosol. FACOAL170(anteiso) (EC 6.2.1.2, 6.2.1.3), encoded by CP102288_1_2608 or CP102288_1_2674.
- ATP + CoA + fa11 → AMP + PPi + fa11coa in the cytosol. FACOAL170(ISO) (EC 6.2.1.2, 6.2.1.3), encoded by CP102288_1_2608 or CP102288_1_2674.
- ATP + CoA + Myristic acid → H+ + AMP + PPi + Myristoyl-CoA in the cytosol. acyl-coenzyme A ligase (EC 6.2.1.2, 6.2.1.3), encoded by CP102288_1_2608 or CP102288_1_2674.
- ATP [cytosol] + CoA [cytosol] + H+ [extracellular space] + Decanoate [extracellular space] → 2 H+ [cytosol] + AMP [cytosol] + PPi [cytosol] + Decanoyl-CoA [cytosol]. fatty-acid-CoA ligase (decanoate transport via vectoral Co-A coupling) (EC 6.2.1.2, 6.2.1.3), encoded by CP102288_1_2608 or CP102288_1_2674.
- ATP [cytosol] + CoA [cytosol] + H+ [extracellular space] + ddca [extracellular space] → 2 H+ [cytosol] + AMP [cytosol] + PPi [cytosol] + Lauroyl-CoA [cytosol]. fatty-acid-CoA ligase (dodecanoate transport via vectoral Co-A coupling) (EC 6.2.1.2, 6.2.1.3), encoded by CP102288_1_2608 or CP102288_1_2674.
- ATP [cytosol] + CoA [cytosol] + H+ [extracellular space] + Myristic acid [extracellular space] → 2 H+ [cytosol] + AMP [cytosol] + PPi [cytosol] + Myristoyl-CoA [cytosol]. fatty-acid-CoA ligase (tetradecanoate transport via vectoral Co-A coupling) (EC 6.2.1.2, 6.2.1.3), encoded by CP102288_1_2608 or CP102288_1_2674.
- ATP [cytosol] + CoA [cytosol] + H+ [extracellular space] + tetradecenoate [extracellular space] → H+ [cytosol] + AMP [cytosol] + PPi [cytosol] + Tetradecenoyl-CoA [cytosol]. fatty-acid-CoA ligase (tetradecenoate transport via vectoral Co-A coupling) (EC 6.2.1.2, 6.2.1.3), encoded by CP102288_1_2608 or CP102288_1_2674.
- ATP [cytosol] + CoA [cytosol] + H+ [extracellular space] + Palmitate [extracellular space] → 2 H+ [cytosol] + AMP [cytosol] + PPi [cytosol] + Palmitoyl-CoA [cytosol]. fatty-acid-CoA ligase (hexadecanoate transport via vectoral Co-A coupling) (EC 6.2.1.2, 6.2.1.3), encoded by CP102288_1_2608 or CP102288_1_2674.
- ATP [cytosol] + CoA [cytosol] + H+ [extracellular space] + hexadecenoate [extracellular space] → H+ [cytosol] + AMP [cytosol] + PPi [cytosol] + Hexadecenoyl-CoA [cytosol]. fatty-acid-CoA ligase (hexadecenoate transport via vectoral Co-A coupling) (EC 6.2.1.2, 6.2.1.3), encoded by CP102288_1_2608 or CP102288_1_2674.
- ATP [cytosol] + CoA [cytosol] + H+ [extracellular space] + ocdca [extracellular space] → 2 H+ [cytosol] + AMP [cytosol] + PPi [cytosol] + strcoa [cytosol]. fatty-acid-CoA ligase (octadecanoate transport via vectoral Co-A coupling) (EC 6.2.1.2, 6.2.1.3), encoded by CP102288_1_2608 or CP102288_1_2674.
- ATP [cytosol] + CoA [cytosol] + H+ [extracellular space] + octadecenoate [extracellular space] → H+ [cytosol] + AMP [cytosol] + PPi [cytosol] + Octadecenoyl-CoA [cytosol]. fatty-acid-CoA ligase (octadecenoate transport via vectoral Co-A coupling) (EC 6.2.1.2, 6.2.1.3), encoded by CP102288_1_2608 or CP102288_1_2674.
- ATP [cytosol] + CoA [cytosol] + H+ [extracellular space] + Hexanoate [extracellular space] → 2 H+ [cytosol] + AMP [cytosol] + PPi [cytosol] + Hexanoyl-CoA [cytosol]. fatty-acid-CoA ligase (hexanoate transport via vectoral Co-A coupling) (EC 6.2.1.2, 6.2.1.3), encoded by CP102288_1_2608 or CP102288_1_2674.
- ATP [cytosol] + CoA [cytosol] + H+ [extracellular space] + octanoate [extracellular space] → 2 H+ [cytosol] + AMP [cytosol] + PPi [cytosol] + Octanoyl-CoA [cytosol]. fatty-acid-CoA ligase (octanoate transport via vectoral Co-A coupling) (EC 6.2.1.2, 6.2.1.3), encoded by CP102288_1_2608 or CP102288_1_2674.
- ATP + CoA + octanoate → H+ + AMP + PPi + Octanoyl-CoA in the cytosol. octanoyl-CoA ligase (EC 6.2.1.2, 6.2.1.3), encoded by CP102288_1_2608 or CP102288_1_2674.
- ATP + CoA + octadecynoate → AMP + PPi + Octadecynoyl-CoA in the cytosol. fatty-acid--CoA ligase (octadecynoate) (EC 6.2.1.2, 6.2.1.3), encoded by CP102288_1_2608 or CP102288_1_2674.
- ATP + CoA + ocdca → H+ + AMP + PPi + strcoa in the cytosol. acyl-coenzyme A ligase (EC 6.2.1.2, 6.2.1.3), encoded by CP102288_1_2608 or CP102288_1_2674.
- ATP + CoA + ddca → H+ + AMP + PPi + Lauroyl-CoA in the cytosol. acyl-coenzyme A ligase (EC 6.2.1.2, 6.2.1.3), encoded by CP102288_1_2608 or CP102288_1_2674.
- ATP + CoA + Decanoate → H+ + AMP + PPi + Decanoyl-CoA in the cytosol. fatty-acid--CoA ligase (decanoate), peroxisomal (EC 6.2.1.2, 6.2.1.3), encoded by CP102288_1_2608 or CP102288_1_2674.
- ATP + CoA + Fatty acid (Iso-C16:1) ⇌ H+ + AMP + PPi + Iso-C16:1 CoA in the cytosol. fatty-acid--CoA ligase (Iso-C16:1) (EC 6.2.1.2, 6.2.1.3), encoded by CP102288_1_2608 or CP102288_1_2674.
- ATP + CoA + Fatty acid (Anteiso-C17:1) ⇌ H+ + AMP + PPi + Anteiso-C17:1 CoA in the cytosol. fatty-acid--CoA ligase (anteiso-C17:1) (EC 6.2.1.2, 6.2.1.3), encoded by CP102288_1_2608 or CP102288_1_2674.
- ATP + CoA + Fatty acid (Iso-C17:1) ⇌ H+ + AMP + PPi + Iso-C17:1 CoA in the cytosol. fatty-acid--CoA ligase (Iso-C17:1) (EC 6.2.1.2, 6.2.1.3), encoded by CP102288_1_2608 or CP102288_1_2674.
- ATP + CoA + fa1 → AMP + PPi + Iso-C14:0 CoA in the cytosol. fatty-acid--CoA ligase (Iso-C14:0) (EC 6.2.1.2, 6.2.1.3), encoded by CP102288_1_2608 or CP102288_1_2674.
- ATP + CoA + fa4 → AMP + PPi + Anteiso-C15:0 CoA in the cytosol. fatty-acid--CoA ligase (anteiso-C15:0) (EC 6.2.1.2, 6.2.1.3), encoded by CP102288_1_2608 or CP102288_1_2674.
- ATP + CoA + fa3 → AMP + PPi + Iso-C15:0 CoA in the cytosol. fatty-acid--CoA ligase (Iso-C15:0) (EC 6.2.1.2, 6.2.1.3), encoded by CP102288_1_2608 or CP102288_1_2674.
- ATP + CoA + fa6 → AMP + PPi + Iso-C16:0 CoA in the cytosol. fatty-acid--CoA ligase (Iso-C16:0) (EC 6.2.1.2, 6.2.1.3), encoded by CP102288_1_2608 or CP102288_1_2674.
- ATP + CoA + fa11 → AMP + PPi + Iso-C17:0 CoA in the cytosol. fatty-acid--CoA ligase (Iso-C17:0) (EC 6.2.1.2, 6.2.1.3), encoded by CP102288_1_2608 or CP102288_1_2674.
- ATP + CoA + Oleate → H+ + AMP + PPi + cis-octadec-9-enoyl-coa in the cytosol. acyl coa transferase (c18:1(c9)) (EC 6.2.1.2, 6.2.1.3), encoded by CP102288_1_2608 or CP102288_1_2674.